Cardiolipin Biosynthesis CL(i-13:0/i-22:0/i-17:0/i-17:0) (SMP0060387, PW061337)

Organism: Homo sapiens
Category: Disease

Description
Cardiolipin (CL) is an important component of the inner mitochondrial membrane where it constitutes about 20% of the total lipid composition. It is essential for the optimal function of numerous enzymes that are involved in mitochondrial energy metabolism. (Wikipedia) Cardiolipin biosynthesis occurs mainly in the mitochondria, but there also exists an alternative synthesis route for CDP-diacylglycerol that takes place in the endoplasmic reticulum. This second route may supplement this pathway. All membrane-localized enzymes are coloured dark green in the image. First, dihydroxyacetone phosphate (or glycerone phosphate) from glycolysis is used by the cytosolic enzyme glycerol-3-phosphate dehydrogenase [NAD(+)] to synthesize sn-glycerol 3-phosphate. Second, the mitochondrial outer membrane enzyme glycerol-3-phosphate acyltransferase esterifies an acyl-group to the sn-1 position of sn-glycerol 3-phosphate to form 1-acyl-sn-glycerol 3-phosphate (lysophosphatidic acid or LPA). Third, the enzyme 1-acyl-sn-glycerol-3-phosphate acyltransferase converts LPA into phosphatidic acid (PA or 1,2-diacyl-sn-glycerol 3-phosphate) by esterifying an acyl-group to the sn-2 position of the glycerol backbone. PA is then transferred to the inner mitochondrial membrane to continue cardiolipin synthesis. Fourth, magnesium-dependent phosphatidate cytidylyltransferase catalyzes the conversion of PA into CDP-diacylglycerol. Fifth, CDP-diacylglycerol--glycerol-3-phosphate 3-phosphatidyltransferase synthesizes phosphatidylglycerophosphate (PGP). Sixth, phosphatidylglycerophosphatase and protein-tyrosine phosphatase dephosphorylates PGP to form phosphatidylglycerol (PG). Last, cardiolipin synthase catalyzes the synthesis of cardiolipin by transferring a phosphatidyl group from a second CDP-diacylglycerol to PG. It requires a divalent metal cation cofactor. Newly synthesized cardiolipins undergo remodeling, a process carried out by the enzyme tafazzin. A mutated tafazzin gene disrupts this post-synthetic remodeling and causes Barth syndrome (BTHS), an X-linked human disease (PMID: 16973164). BTHS patients seem to lack acyl specificity and consequently, many potential cardiolipin species can exist (PMID: 16226238).

Reactions and transport
1. NADH + Dihydroxyacetone phosphate + Hydrogen Ion => NAD + Glycerol 3-phosphate; enzyme: Glycerol-3-phosphate dehydrogenase [NAD(+)], cytoplasmic (GPD1)
2. Isotridecanoyl-CoA + Glycerol 3-phosphate => Coenzyme A + LPA(i-13:0/0:0); enzyme: Glycerol-3-phosphate acyltransferase 1, mitochondrial (GPAM)
3. LPA(i-13:0/0:0) + Isodocosanoyl-CoA => Coenzyme A + PA(i-13:0/i-22:0); enzyme: 1-acyl-sn-glycerol-3-phosphate acyltransferase epsilon (AGPAT5)
4. Cytidine triphosphate + PA(i-13:0/i-22:0) => CDP-DG(i-13:0/i-22:0) + Pyrophosphate; enzyme: Phosphatidate cytidylyltransferase 2 (CDS2); EC 2.7.7.41
5. CDP-DG(i-13:0/i-22:0) + Glycerol 3-phosphate => Cytidine monophosphate + PGP(i-13:0/i-22:0); enzyme: CDP-diacylglycerol--glycerol-3-phosphate 3-phosphatidyltransferase, mitochondrial (PGS1); EC 2.7.8.5
6. Water + PGP(i-13:0/i-22:0) => PG(i-13:0/i-22:0) + Phosphate; enzyme: Phosphatidylglycerophosphatase and protein-tyrosine phosphatase 1 (PTPMT1)
7. CDP-DG(i-17:0/i-17:0) + PG(i-13:0/i-22:0) => Cytidine monophosphate + CL(i-13:0/i-22:0/i-17:0/i-17:0); enzyme: Cardiolipin synthase (CRLS1)

Linked pathways
Glycolysis via Dihydroxyacetone phosphate

Proteins
Phosphatidate cytidylyltransferase 2 (CDS2, O95674); Cardiolipin synthase (CRLS1, Q9UJA2); CDP-diacylglycerol--glycerol-3-phosphate 3-phosphatidyltransferase, mitochondrial (PGS1, Q32NB8); Glycerol-3-phosphate acyltransferase 1, mitochondrial (GPAM, Q9HCL2); Glycerol-3-phosphate dehydrogenase [NAD(+)], cytoplasmic (GPD1, P21695); Phosphatidylglycerophosphatase and protein-tyrosine phosphatase 1 (PTPMT1, Q8WUK0); 1-acyl-sn-glycerol-3-phosphate acyltransferase epsilon (AGPAT5, Q9NUQ2)

Metabolites
CDP-DG(i-13:0/i-22:0); CDP-DG(i-17:0/i-17:0); CL(i-13:0/i-22:0/i-17:0/i-17:0); Coenzyme A; Cytidine monophosphate; Cytidine triphosphate; Dihydroxyacetone phosphate; Glycerol 3-phosphate; Hydrogen Ion; Isodocosanoyl-CoA; Isotridecanoyl-CoA; LPA(i-13:0/0:0); NAD; NADH; PA(i-13:0/i-22:0); PG(i-13:0/i-22:0); PGP(i-13:0/i-22:0); Phosphate; Pyrophosphate; Water

References
PMID 16678169, PMID 21173190, PMID 22409430, PMID 18238778, PMID 16460752, PMID 24549054, PMID 7772607, PMID 14702039, PMID 17974005